BF (cumbof/muODE): NAD salvage pathway III (to nicotinamide riboside)
Organism: an organism or community that the file does not name
18 reactions and 6 genes.

- H2O + NAD -> 2 H+ + AMP + Nicotinamide ribonucleotide in the cytosol. NAD+ phosphohydrolase (EC 3.6.1.23, 3.6.1.9), encoded by CR626927_1_262 or CR626927_1_3050. KEGG R00103; MetaNetX MNXR101861.
- H2O + Nicotinamide ribonucleotide -> Phosphate + N-Ribosylnicotinamide in the cytosol. Nicotinamide ribonucleotide phosphohydrolase (EC 3.1.3.5), encoded by CR626927_1_664. KEGG R02323; MetaNetX MNXR101970.
- H2O + NADP -> Phosphate + NAD in the cytosol. NADP+ 2'-phosphohydrolase (EC 3.1.3.2, 3.1.3.1), encoded by CR626927_1_3208 or CR626927_1_3957 or CR626927_1_4255. KEGG R00118; MetaNetX MNXR101798.
- H2O + AMP -> Phosphate + Adenosine in the cytosol. Adenosine 5'-monophosphate phosphohydrolase (EC 3.1.3.5), encoded by CR626927_1_664. KEGG R00183; MetaNetX MNXR102037.
- H2O + CMP -> Phosphate + Cytidine in the cytosol. Cytidine-5'-monophosphate phosphohydrolase (EC 3.1.3.5), encoded by CR626927_1_664. KEGG R00511; MetaNetX MNXR102034.
- H2O + UMP -> Phosphate + Uridine in the cytosol. Uridine 5'-monophosphate phosphohydrolase (EC 3.1.3.5), encoded by CR626927_1_664. KEGG R00963; MetaNetX MNXR102032.
- H2O + IMP -> Phosphate + Inosine in the cytosol. Inosine 5'-monophosphate phosphohydrolase (EC 3.1.3.5), encoded by CR626927_1_664. KEGG R01126; MetaNetX MNXR102030.
- H2O + GMP -> Phosphate + Guanosine in the cytosol. Guanosine 5'-monophosphate phosphohydrolase (EC 3.1.3.5), encoded by CR626927_1_664. KEGG R01227; MetaNetX MNXR100381.
- H2O + dTMP -> Phosphate + Thymidine in the cytosol. Thymidylate 5'-phosphohydrolase (EC 3.1.3.5), encoded by CR626927_1_664. KEGG R01569; MetaNetX MNXR102035.
- H2O + dCMP -> Phosphate + Deoxycytidine in the cytosol. 2'-Deoxycytidine 5'-monophosphate phosphohydrolase (EC 3.1.3.5), encoded by CR626927_1_664. KEGG R01664; MetaNetX MNXR102033.
- H2O + dGMP -> Phosphate + Deoxyguanosine in the cytosol. 2'-Deoxyguanosine 5'-monophosphate phosphohydrolase (EC 3.1.3.5), encoded by CR626927_1_664. KEGG R01968; MetaNetX MNXR102038.
- H2O + dAMP -> Phosphate + Deoxyadenosine in the cytosol. 2'-Deoxyadenosine 5'-monophosphate phosphohydrolase (EC 3.1.3.5), encoded by CR626927_1_664. KEGG R02088; MetaNetX MNXR102036.
- H2O + dUMP -> Phosphate + Deoxyuridine in the cytosol. 2'-Deoxyuridine 5'-monophosphate phosphohydrolase (EC 3.1.3.5), encoded by CR626927_1_664. KEGG R02102; MetaNetX MNXR102028.
- H2O + XMP -> Phosphate + Xanthosine in the cytosol. Xanthosine 5'-phosphate phosphohydrolase (EC 3.1.3.5), encoded by CR626927_1_664. KEGG R02719; MetaNetX MNXR102029.
- H2O + Deamido-NAD -> 2 H+ + AMP + Nicotinate ribonucleotide in the cytosol. Deamino-NAD+ nucleotidohydrolase (EC 3.6.1.23, 3.6.1.9), encoded by CR626927_1_262 or CR626927_1_3050. KEGG R03004; MetaNetX MNXR97624.
- H2O + Nicotinate ribonucleotide -> Phosphate + Nicotinate D-ribonucleoside in the cytosol. Nicotinate D-ribonucleotide phosphohydrolase (EC 3.1.3.5), encoded by CR626927_1_664. KEGG R03346; MetaNetX MNXR102027.
- H2O + 5'-Ribonucleotide -> H+ + Phosphate + Ribonucleoside in the cytosol. 5'-ribonucleotide phosphohydrolase (EC 3.1.3.5), encoded by CR626927_1_664. KEGG R07297; MetaNetX MNXR110972.
- H2O + dIMP -> Phosphate + Deoxyinosine in the cytosol. 5'-nucleotidase (dIMP) (EC 3.1.3.5), encoded by CR626927_1_664.

Genes: CR626927_1_262, CR626927_1_3050, CR626927_1_3208, CR626927_1_3957, CR626927_1_4255, CR626927_1_664